Organism: Homo sapiens
Category: Metabolite Pathway / Metabolic

## Description
A triglyceride (TG, triacylglycerol, TAG, or triacylglyceride) is an ester derived from glycerol and three fatty acids. Triglycerides are the main constituents of body fat in humans and other animals, as well as vegetable fat. They are also present in the blood to enable the bidirectional transference of adipose fat and blood glucose from the liver, and are a major component of human skin oils. (Wikipedia) De novo biosynthesis of triglycerides is also known as the phosphatidic acid pathway, and it is mainly associated with the liver and adipose tissue. All membrane-localized enzymes are coloured dark green in the image. First, dihydroxyacetone phosphate (or glycerone phosphate) from glycolysis is used by the cytosolic enzyme glycerol-3-phosphate dehydrogenase [NAD(+)] to synthesize sn-glycerol 3-phosphate. Second, the mitochondrial outer membrane enzyme glycerol-3-phosphate acyltransferase esterifies an acyl-group to the sn-1 position of sn-glycerol 3-phosphate to form 1-acyl-sn-glycerol 3-phosphate (lysophosphatidic acid or LPA). The next three steps are localized to the endoplasmic reticulum membrane. The enzyme 1-acyl-sn-glycerol-3-phosphate acyltransferase converts LPA into phosphatidic acid (1,2-diacyl-sn-glycerol 3-phosphate) by esterifying an acyl-group to the sn-2 position of the glycerol backbone. Next, magnesium-dependent phosphatidate phosphatase catalyzes the conversion of phosphatidic acid into diacylglycerol. Last, the enzyme diacylglycerol O-acyltransferase synthesizes triacylglycerol from diacylglycerol and a fatty acyl-CoA.

## Reactions
1. NADH + Dihydroxyacetone phosphate + Hydrogen Ion => NAD + Glycerol 3-phosphate; catalysed by Glycerol-3-phosphate dehydrogenase [NAD(+)], cytoplasmic (GPD1)
2. Nonadecanoyl-CoA + Glycerol 3-phosphate => Coenzyme A + LPA(19:0/0:0); catalysed by Glycerol-3-phosphate acyltransferase 1, mitochondrial (GPAM)
3. Docosanoyl-CoA + LPA(19:0/0:0) => Coenzyme A + PA(19:0/22:0); catalysed by 1-acyl-sn-glycerol-3-phosphate acyltransferase alpha (AGPAT1)
4. PA(19:0/22:0) + Water => Phosphate + DG(19:0/22:0/0:0); catalysed by Phosphatidate phosphatase LPIN1 (LPIN1)
5. Heneicosanoyl-CoA + DG(19:0/22:0/0:0) => Coenzyme A + TG(19:0/22:0/21:0); catalysed by Diacylglycerol O-acyltransferase 1 (DGAT1)

## Linked pathways
Glycolysis via Dihydroxyacetone phosphate

## Proteins
Glycerol-3-phosphate acyltransferase 1, mitochondrial (GPAM, Q9HCL2); Glycerol-3-phosphate dehydrogenase [NAD(+)], cytoplasmic (GPD1, P21695); 1-acyl-sn-glycerol-3-phosphate acyltransferase alpha (AGPAT1, Q99943); Diacylglycerol O-acyltransferase 1 (DGAT1, O75907); Phosphatidate phosphatase LPIN1 (LPIN1, Q14693)

## Metabolites
Coenzyme A; DG(19:0/22:0/0:0); Dihydroxyacetone phosphate; Docosanoyl-CoA; Glycerol 3-phosphate; Heneicosanoyl-CoA; Hydrogen Ion; LPA(19:0/0:0); NAD; NADH; Nonadecanoyl-CoA; PA(19:0/22:0); Phosphate; TG(19:0/22:0/21:0); Water

## References
PMID 18238778, PMID 21873652, PMID 16214399, PMID 8944226, PMID 24549054, PMID 7772607, PMID 14702039, PMID 17974005

Pathway: De Novo Triacylglycerol Biosynthesis TG(19:0/22:0/21:0) (SMP0026298, PW027173)